AGORA2 Enterococcus faecalis ERV63: Cholesterol metabolism
Organism: Enterococcus faecalis ERV63
5 reactions and 6 genes.

- Dimethylallyl diphosphate + Isopentenyl diphosphate -> Geranyl diphosphate + Diphosphate in the cytosol. Dimethylallyltranstransferase (EC 2.5.1.1), encoded by HMPREF1336_RS18975 and unknown genes. Rhea 22411; KEGG R01658; MetaNetX MNXR97512.
- Geranyl diphosphate + Isopentenyl diphosphate -> Farnesyl diphosphate + Diphosphate in the cytosol. Geranyltranstransferase (EC 2.5.1.10), encoded by unknown genes and HMPREF1336_RS18975) or HMPREF1336_RS18975. Rhea 19364; KEGG R02003; MetaNetX MNXR99634.
- Farnesyl diphosphate + Isopentenyl diphosphate -> 2-trans,6-trans,10-trans-geranylgeranyl diphosphate(3-) + Diphosphate in the cytosol. Farnesyltranstransferase (EC 2.5.1.29), encoded by (HMPREF1336_RS13065 or HMPREF1336_RS14980) or HMPREF1336_RS14975. MetaNetX MNXR55435.
- Farnesyl diphosphate + Isopentenyl diphosphate -> Diphosphate + trans,trans,cis-Geranylgeranyl diphosphate in the cytosol. Farnesyltranstransferase (Trans, Trans, Cis-Geranylgeranyl Diphosphate-Generating) (EC 2.5.1.-), encoded by HMPREF1336_RS06725. MetaNetX MNXR99666.
- proton + Nicotinamide adenine dinucleotide - reduced + O2 + squalene -> (S)-2,3-epoxysqualene + Water + Nicotinamide adenine dinucleotide in the cytosol. Squalene epoxidase (nad[c]), encoded by WP_002383705.1. MetaNetX MNXR4898.